Aminosugar metabolism in Escherichia coli KTE126
Subsystem of AGORA2 Escherichia coli KTE126, a genome-scale metabolic model of Escherichia coli KTE126, version 2.01. It holds 20 reactions and 36 genes.

1. UDPglucosamine 4-epimerase
   UDP-glucosamine <-> UDP-galactosamine  (cytosol)
   Genes: WP_001265446.1 or A1YC_RS14140

2. Hexokinase (D-Glucosamine:ATP), EC 2.7.1.1, 2.7.1.8
   ATP + D-Glucosamine -> ADP + D-Glucosamine 6-phosphate + H+  (cytosol)
   Genes: A1YC_RS06750 or WP_001207098.1

3. Glucosamine-6-Phosphate Deaminase, EC 3.5.99.6
   D-Glucosamine 6-phosphate + H2O -> D-Fructose 6-phosphate + Ammonium  (cytosol)
   Genes: WP_001237072.1 or WP_001553472.1 or WP_001553659.1 or A1YC_RS14500

4. Glutamine-Fructose-6-Phosphate Transaminase, EC 2.6.1.16
   D-Fructose 6-phosphate + L-glutamine -> D-Glucosamine 6-phosphate + L-glutamate  (cytosol)
   Genes: 1182713.3.4355.peg

5. Phosphoacetylglucosamine Mutase, EC 5.4.2.3
   N-acetyl-D-glucosamine 6-phosphate(2-) <-> N-Acetyl-D-glucosamine 1-phosphate  (cytosol)
   Genes: A1YC_RS21350 or WP_001553529.1 or WP_000816460.1

6. UDP-N-Acetylglucosamine Diphosphorylase, EC 2.7.7.23
   N-Acetyl-D-glucosamine 1-phosphate + H+ + UTP -> Diphosphate + UDP-N-acetyl-alpha-D-glucosamine(2-)  (cytosol)
   Genes: 1182713.3.4356_5_4.peg

7. UDP-N-acetylglucosamine 2-epimerase, EC 5.1.3.14
   UDP-N-acetyl-alpha-D-glucosamine(2-) <-> UDP-N-acetyl-D-mannosamine  (cytosol)
   Genes: WP_001553685.1 or A1YC_RS18340 or WP_000723250.1 or A1YC_RS01735

8. beta-1,4-N-acetylmannosaminyltransferase, EC 2.4.1.187
   UDP-N-acetyl-D-mannosamine + Undecaprenyl diphospho N-acetyl-glucosamine <-> N-Acetyl-beta-D-mannosaminyl-1,4-N-acetyl-D- glucosaminyldiphosphoundecaprenol + H+ + UDP  (cytosol)
   Genes: A1YC_RS07370

9. UDP-N-acetyl-D-mannosamine oxidoreductase, EC 1.1.1.336
   H2O + 2 NAD+ + UDP-N-acetyl-D-mannosamine -> 3 H+ + 2 NADH + UDP-N-acetyl-D-mannosaminouronate  (cytosol)
   Genes: WP_000006614.1 or A1YC_RS01730

10. UDP-N-acetyl-D-glucosamine 2-epimerase (Hydrolysis), EC 3.2.1.183, 5.1.3.14, 5.1.3.7
   H2O + UDP-N-acetyl-alpha-D-glucosamine(2-) <-> N-acetyl-D-mannosamine + H+ + UDP  (cytosol)
   Genes: A1YC_RS18340 or A1YC_RS01735 or WP_000723250.1 or WP_001553685.1

11. N-acetylneuraminate synthase, EC 2.5.1.56, 4.1.3.19
   N-acetyl-D-mannosamine + H2O + Phosphoenolpyruvate -> N-acetylneuraminate + phosphate  (cytosol)
   Genes: A1YC_RS18350 or WP_000066002.1

12. N-Acetylneuraminate lyase, EC 4.1.3.3
   N-acetylneuraminate -> N-acetyl-D-mannosamine + Pyruvate  (cytosol)
   Genes: (WP_000224714.1 or A1YC_RS19685) or (WP_000224714.1 or A1YC_RS19685)

13. N-Acetyl-D-Mannosamine Kinase, EC 2.7.1.60
   N-acetyl-D-mannosamine + ATP -> N-acetyl-D-mannosamine 6-phosphate(2-) + ADP + H+  (cytosol)
   Genes: WP_000209058.1 or A1YC_RS19670

14. N-acetylmannosamine 6-phosphate epimerase, EC 5.1.3.9
   N-acetyl-D-mannosamine 6-phosphate(2-) <-> N-acetyl-D-glucosamine 6-phosphate(2-)  (cytosol)
   Genes: A1YC_RS19675

15. N-Acetylglucosamine-6-Phosphate Deacetylase, EC 3.5.1.25
   N-acetyl-D-glucosamine 6-phosphate(2-) + H2O -> Acetate + D-Glucosamine 6-phosphate  (cytosol)
   Genes: WP_001553470.1 or A1YC_RS14505 or WP_000271154.1

16. N-Acetyl-D-mannosamine 6-phosphate hydrolase
   N-acetyl-D-mannosamine + phosphate <-> N-acetyl-D-mannosamine 6-phosphate(2-) + H2O  (cytosol)
   Genes: WP_001298457.1

17. CMP Sialic Acid Synthase, EC 2.7.7.43
   N-acetylneuraminate + CTP -> CMP-N-acetyl-beta-neuraminate(2-) + Diphosphate  (cytosol)
   Genes: A1YC_RS18345

18. UDP-N-Acetylglucosamine 4-Epimerase, EC 5.1.3.7
   UDP-N-acetyl-alpha-D-glucosamine(2-) <-> UDP-N-acetyl-D-galactosamine(2-)  (cytosol)
   Genes: A1YC_RS14140 or (A1YC_RS14140 or WP_001265446.1)

19. UDP-N-acetylglucosamine acyltransferase, EC 2.3.1.129
   (R)-3-Hydroxytetradecanoyl-[acyl-carrier protein] + UDP-N-acetyl-alpha-D-glucosamine(2-) <-> acyl carrier protein + UDP-3-O-(3-hydroxytetradecanoyl)-N-acetylglucosamine  (cytosol)
   Genes: WP_000565966.1 or A1YC_RS20385

20. UDP-N-acetylglucosamine 1-carboxyvinyltransferase (EC 2.5.1.7)
   Phosphoenolpyruvate + UDP-N-acetyl-alpha-D-glucosamine(2-) <-> phosphate + UDP-N-acetyl-3-O-(1-carboxyvinyl)-D-glucosamine  (cytosol)
   Genes: WP_001553484.1 or A1YC_RS19540